One subsystem of CHCC5614 (Chrats-Melkonian/mi_cheese), a genome-scale metabolic model of an organism or community that the file does not name: 79 reactions and 61 genes.
The model file names no subsystems; reactions are grouped by the subsystem or pathway that their identifiers have in BiGG, VMH, KEGG or MetaCyc, so a group may be only a fragment of its pathway.

reaction | equation | compartment | EC | gene rule | PMID
5-dehydro-D-gluconate reductase | 5-Dehydro-D-gluconate + H+ + NADPH <=> D-Gluconate + NADP+ | cytosol | 1.1.1.69 | CHCC5614_ID_8_132 | -
Gluconokinase | ATP + D-Gluconate => 6-Phospho-D-gluconate + ADP + H+ | cytosol | 2.7.1.12 | CHCC5614_ID_25_25 | -
Arabinose-5-phosphate isomerase | D-Ribulose 5-phosphate <=> D-Arabinose 5-phosphate | cytosol | 5.3.1.13 | CHCC5614_ID_23_34 | -
Arbutin 6-phosphate glucohydrolase | Arbutin 6-phosphate + H2O => D-Glucose 6-phosphate + Hydroquinone | cytosol | 3.2.1.86 | CHCC5614_ID_13_59 or CHCC5614_ID_23_41 or CHCC5614_ID_62_3 | -
Phosphoglucomutase | D-Glucose 1-phosphate <=> D-Glucose 6-phosphate | cytosol | 5.4.2.5 | CHCC5614_ID_13_51 or CHCC5614_ID_27_100 or CHCC5614_ID_8_32 | -
N-acetylmuramate 6-phosphate hydrolase | N-acetylmuramate 6-phosphate + H2O => N-Acetyl-D-glucosamine 6-phosphate + D-Lactate | cytosol | 4.2.1.126 | CHCC5614_ID_23_66 | -
N-acetylglucosamine-6-phosphate deacetylase | N-Acetyl-D-glucosamine 6-phosphate + H2O => Acetate + D-Glucosamine 6-phosphate | cytosol | 3.5.1.25 | CHCC5614_ID_5_23 | -
Glucosamine-6-phosphate deaminase | D-Glucosamine 6-phosphate + H2O => D-Fructose 6-phosphate + Ammonium | cytosol | 3.5.99.6 | CHCC5614_ID_41_31 | -
D-fructose 6-phosphate phosphatase | D-Fructose 6-phosphate + H2O => D-Fructose + Phosphate | cytosol | - | CHCC5614_ID_34_4 | -
Hexokinase (D-fructose:ATP) | ATP + D-Fructose => ADP + D-Fructose 6-phosphate + H+ | cytosol | 2.7.1.4 | CHCC5614_ID_61_3 | -
Mannitol-1-phosphate 5-dehydrogenase | D-Mannitol 1-phosphate + NAD+ <=> D-Fructose 6-phosphate + H+ + NADH | cytosol | 1.1.1.17 | CHCC5614_ID_39_23 | -
Mannose-6-phosphate isomerase | D-Mannose 6-phosphate <=> D-Fructose 6-phosphate | cytosol | 5.3.1.8 | CHCC5614_ID_27_74 | -
Xylose isomerase | D-Glucose <=> D-Fructose | cytosol | 5.3.1.5 | CHCC5614_ID_61_8 | -
N-acetylmannosamine 6-phosphate epimerase | N-Acetyl-D-mannosamine 6-phosphate <=> N-Acetyl-D-glucosamine 6-phosphate | cytosol | 5.1.3.9 | CHCC5614_ID_22_2 | -
N-acetyl-D-mannosamine kinase | N-Acetyl-D-mannosamine + ATP => N-Acetyl-D-mannosamine 6-phosphate + ADP + H+ | cytosol | 2.7.1.60 | CHCC5614_ID_1_32 | -
L-fucose isomerase | D Arabinose <=> D-Ribulose | cytosol | 5.3.1.3 | CHCC5614_ID_25_2 | -
Arginine deiminase | L-Arginine + H2O => L-Citrulline + Ammonium | cytosol | 3.5.3.6 | CHCC5614_ID_26_85 | -
6-phospho-beta-glucosidase | H2O + 6pgg c => D-Glucose 6-phosphate + D-Glucose | cytosol | - | CHCC5614_ID_13_59 | -
Deoxyribokinase | ATP + Deoxyribose => 2-Deoxy-D-ribose 5-phosphate + ADP + H+ | cytosol | 2.7.1.15 | CHCC5614_ID_28_31 | -
Deoxyribose-phosphate aldolase | 2-Deoxy-D-ribose 5-phosphate => Acetaldehyde + Glyceraldehyde 3-phosphate | cytosol | 4.1.2.4 | CHCC5614_ID_6_57 | -
Tagatose-bisphosphate aldolase | D-Tagatose 1,6-biphosphate <=> Dihydroxyacetone phosphate + Glyceraldehyde 3-phosphate | cytosol | 4.1.2.40 | CHCC5614_ID_36_8 or CHCC5614_ID_75_5 | -
Glycerol-3-phosphate dehydrogenase (NADP) | Glycerol 3-phosphate + NADP+ <=> Dihydroxyacetone phosphate + H+ + NADPH | cytosol | 1.1.1.94 | CHCC5614_ID_5_26 | -
Rhamnulose-1-phosphate aldolase | L-Rhamnulose 1-phosphate <=> Dihydroxyacetone phosphate + L-Lactaldehyde | cytosol | 4.1.2.19 | - | -
Lactaldehyde dehydrogenase | H2O + L-Lactaldehyde + NAD+ => 2 H+ + L-Lactate + NADH | cytosol | 1.2.1.22 | CHCC5614_ID_2_10 | -
Lacaldehyde reductase (S-propane-1,2-diol forming) | H+ + L-Lactaldehyde + NADH <=> (S)-Propane-1,2-diol + NAD+ | cytosol | 1.1.1.77 | - | -
Phosphopentomutase 2 (deoxyribose) | 2-Deoxy-D-ribose 1-phosphate <=> 2-Deoxy-D-ribose 5-phosphate | cytosol | 5.4.2.7 | CHCC5614_ID_37_33 | -
Fatty acid oxidation (Butanoyl-CoA ) | Butanoyl-CoA + FAD + H2O + NAD+ => Acetoacetyl-CoA + FADH2 + H+ + NADH | cytosol | - | - | -
Beta-fructofuranosidase | H2O + Sucrose 6-phosphate => D-Fructose + D-Glucose 6-phosphate | cytosol | 3.2.1.26 | - | -
Fructose-1-phosphate kinase | ATP + D-Fructose 1-phosphate => ADP + D-Fructose 1,6-bisphosphate + H+ | cytosol | 2.7.1.56 | CHCC5614_ID_37_2 | -
A-galactosidase (melibiose) | H2O + Melibiose => D-Galactose + D-Glucose | cytosol | 3.2.1.22 | CHCC5614_ID_7_33 | -
Galactokinase | ATP + D-Galactose <=> ADP + Alpha-D-Galactose 1-phosphate + H+ | cytosol | 2.7.1.6 | CHCC5614_ID_26_48 or CHCC5614_ID_29_57 | -
UDPglucose--hexose-1-phosphate uridylyltransferase | Alpha-D-Galactose 1-phosphate + UDPglucose <=> D-Glucose 1-phosphate + UDPgalactose | cytosol | 2.7.7.12 | - | -
UDPglucose 4-epimerase | UDPglucose <=> UDPgalactose | cytosol | 5.1.3.2 | CHCC5614_ID_29_55 or CHCC5614_ID_8_39 | -
Glucuronate isomerase (D-glucuronate) | D-Glucuronate <=> D-Fructuronate | cytosol | 5.3.1.12 | CHCC5614_ID_30_9 | -
Mannonate oxidoreductase | D-Mannonate + NAD+ <=> D-Fructuronate + H+ + NADH | cytosol | 1.1.1.57 | CHCC5614_ID_30_5 | -
Glucuronate isomerase (D-galacturonate) | D-Galacturonate <=> D-Tagaturonate | cytosol | 5.3.1.12 | CHCC5614_ID_30_9 | -
B-galactosidase | H2O + Lactose => D-Galactose + D-Glucose | cytosol | 3.2.1.23 | CHCC5614_ID_23_40 | -
B-galactosidase | H2O + Lactose => D-Galactose + D-Glucose | periplasm | 3.2.1.23 | CHCC5614_ID_23_40 | -
Methylisocitrate lyase | Methylisocitrate <=> Pyruvate + Succinate | cytosol | 4.1.3.30 | - | -
Methylmalonyl-CoA mutase | Succinyl-CoA => (S)-Methylmalonyl-CoA | cytosol | - | - | -
D-mannonate hydrolyase | D-Mannonate => 2-Dehydro-3-deoxy-D-gluconate + H2O | cytosol | 4.2.1.8 | CHCC5614_ID_30_6 | -
2-dehydro-3-deoxygluconokinase | 2-Dehydro-3-deoxy-D-gluconate + ATP => 2-Dehydro-3-deoxy-D-gluconate 6-phosphate + ADP + H+ | cytosol | 2.7.1.45 | CHCC5614_ID_30_10 | -
2-Oxobutanoate formate lyase | 2-Oxobutanoate + CoA => Formate + Propanoyl-CoA | cytosol | 2.3.1.54 | CHCC5614_ID_19_101 or CHCC5614_ID_76_9 or (CHCC5614_ID_19_101 and CHCC5614_ID_76_9) | -
2-methylcitrate synthase | H2O + Oxaloacetate + Propanoyl-CoA => 2-Methylcitrate + CoA + H+ | cytosol | 2.3.3.5 | CHCC5614_ID_76_15 | -
Phosphate acetyltransferase | Phosphate + Propanoyl-CoA => CoA + Propanoyl phosphate | cytosol | 2.3.1.8 | CHCC5614_ID_28_12 | -
Propionate kinase | ADP + Propanoyl phosphate <=> ATP + Propionate (n-C3:0) | cytosol | 2.7.2.15 | CHCC5614_ID_26_108 or CHCC5614_ID_26_109 | -
Acetate-CoA ligase (ADP-forming) | ATP + CoA + Propionate (n-C3:0) => ADP + Phosphate + Propanoyl-CoA | cytosol | 6.2.1.13 | - | -
Phosphofructokinase | ATP + D-Tagatose 6-phosphate => ADP + H+ + D-Tagatose 1,6-biphosphate | cytosol | 2.7.1.56 | CHCC5614_ID_36_8 or CHCC5614_ID_5_22 or CHCC5614_ID_75_6 | -
Phosphoglycolate phosphatase | 2-Phosphoglycolate + H2O => Glycolate + Phosphate | cytosol | 3.1.3.18 | CHCC5614_ID_19_66 or CHCC5614_ID_27_100 or CHCC5614_ID_37_64 or CHCC5614_ID_3_44 | -
Phosphomannomutase | D-Mannose 1-phosphate <=> D-Mannose 6-phosphate | cytosol | 5.4.2.8 | CHCC5614_ID_43_7 | -
Mannose 6-phosphate phosphatase | H2O + D-Mannose 6-phosphate => D-Mannose + Phosphate | cytosol | - | CHCC5614_ID_23_79 or CHCC5614_ID_34_4 | -
Hexokinase (D-mannose:ATP) | ATP + D-Mannose => ADP + H+ + D-Mannose 6-phosphate | cytosol | 2.7.1.7 | - | -
Phosphopentomutase | Alpha-D-Ribose 1-phosphate <=> Alpha-D-Ribose 5-phosphate | cytosol | 5.4.2, 5.4.2.2, 5.4.2.7 | CHCC5614_ID_37_33 | -
Ribose 5-phosphate phosphatase | H2O + Alpha-D-Ribose 5-phosphate => Phosphate + D-Ribose | cytosol | - | CHCC5614_ID_34_4 | -
Ribokinase | ATP + D-Ribose => ADP + H+ + Alpha-D-Ribose 5-phosphate | cytosol | 2.7.1.15 | CHCC5614_ID_28_31 | -
L-rhamnose isomerase | L-Rhamnose <=> L-Rhamnulose | cytosol | 5.3.1.14 | - | -
Rhamnulokinase | ATP + L-Rhamnulose => ADP + H+ + L-Rhamnulose 1-phosphate | cytosol | 2.7.1.5 | - | -
Sucrose hydrolyzing enzyme | H2O + Sucrose => D-Fructose + D-Glucose | cytosol | 3.2.1.48 | CHCC5614_ID_65_7 | -
Trehalose-6-phosphate hydrolase | H2O + Alpha,alpha'-Trehalose 6-phosphate => D-Glucose 6-phosphate + D-Glucose | cytosol | 3.2.1.93 | CHCC5614_ID_65_7 or CHCC5614_ID_65_9 | -
Trehalose-phosphatase | H2O + Alpha,alpha'-Trehalose 6-phosphate => Phosphate + Trehalose | cytosol | 3.1.3.12 | CHCC5614_ID_13_47 | -
Maltose trehalose isomerase | Trehalose <=> Maltose | cytosol | 5.4.99.16 | - | -
Amylomaltase (maltotriose) | Maltose + Maltotriose => D-Glucose + Maltotetraose | cytosol | 2.4.1.25 | CHCC5614_ID_7_38 | -
Amylomaltase (maltotetraose) | Maltose + Maltotetraose => D-Glucose + Maltopentaose | cytosol | 2.4.1.25 | CHCC5614_ID_7_38 | -
Amylomaltase (maltopentaose) | Maltose + Maltopentaose => D-Glucose + Maltohexaose | cytosol | 2.4.1.25 | CHCC5614_ID_7_38 | -
Amylomaltase (maltohexaose) | Maltose + Maltohexaose => D-Glucose + Maltoheptaose | cytosol | 2.4.1.25 | CHCC5614_ID_7_38 | -
Maltodextrin glucosidase (maltoheptaose) | H2O + Maltoheptaose => D-Glucose + Maltohexaose | cytosol | 3.2.1.20 | CHCC5614_ID_65_7 or CHCC5614_ID_7_33 | -
Maltodextrin glucosidase (maltohexaose) | H2O + Maltohexaose => D-Glucose + Maltopentaose | cytosol | 3.2.1.20 | CHCC5614_ID_65_7 or CHCC5614_ID_7_33 | -
Maltodextrin glucosidase (maltopentaose) | H2O + Maltopentaose => D-Glucose + Maltotetraose | cytosol | 3.2.1.74 | CHCC5614_ID_65_7 or CHCC5614_ID_7_33 | -
Maltodextrin glucosidase (maltotetraose) | H2O + Maltotetraose => D-Glucose + Maltotriose | cytosol | - | CHCC5614_ID_65_7 or CHCC5614_ID_7_33 | -
Maltodextrin glucosidase (maltotriose) | H2O + Maltotriose => D-Glucose + Maltose | cytosol | 3.2.1.20 | CHCC5614_ID_65_7 or CHCC5614_ID_7_33 | -
4-methyl-2-oxopentaoate dehydrogenase (ferredoxin) | 4-Methyl-2-oxopentanoate + CoA + Ferredoxin (oxidized form 4:2) <=> CO2 + H+ + Isovaleryl-CoA + Ferredoxin (reduced form 4:2) | cytosol | - | - | -
3-methyl-2-oxobutanoate dehydrogenase (ferredoxin) | 3-Methyl-2-oxobutanoate + CoA + Ferredoxin (oxidized form 4:2) <=> CO2 + H+ + Isobutyryl-CoA + Ferredoxin (reduced form 4:2) | cytosol | - | - | -
3-methyl-2-oxopentanoate dehydrogenase (ferredoxin) | (S)-3-Methyl-2-oxopentanoate + CoA + Ferredoxin (oxidized form 4:2) <=> CO2 + H+ + 2-Methylbutanoyl-CoA + Ferredoxin (reduced form 4:2) | cytosol | - | - | -
Xylose isomerase | D-Xylose <=> D-Xylulose | cytosol | 5.3.1.5 | CHCC5614_ID_61_8 | -
Xylulokinase | ATP + D-Xylulose => ADP + H+ + D-Xylulose 5-phosphate | cytosol | 2.7.1.17 | - | -
Dihydroxyacetone phosphotransferase | Dihydroxyacetone + Phosphoenolpyruvate => Dihydroxyacetone phosphate + Pyruvate | cytosol | 2.7.1.121 | (CHCC5614_ID_8_28 and CHCC5614_ID_8_29) or (CHCC5614_ID_8_27 and CHCC5614_ID_8_28 and CHCC5614_ID_8_29) | -
Glycerol-3-phosphatase | Glycerol 3-phosphate + H2O => Glycerol + Phosphate | cytosol | 3.1.3.21 | CHCC5614_ID_34_4 | -
Glycerol dehydrogenase | Glycerol + NAD+ => Dihydroxyacetone + H+ + NADH | cytosol | 1.1.1.6 | CHCC5614_ID_41_48 | -
Glycerol kinase | ATP + Glycerol => ADP + Glycerol 3-phosphate + H+ | cytosol | 2.7.1.30 | CHCC5614_ID_5_41 | -

Subsystem: Alternate Carbon Metabolism